One subsystem of AGORA2 Streptococcus mutans M21, a genome-scale metabolic model of Streptococcus mutans M21, version 2.01: 5 reactions and 8 genes.

reaction | equation | compartment | EC | gene rule | PMID
Alanyl Aminopeptidase (Cys-Gly) | L-cysteinylglycine + H2O => L-cysteine + Glycine | cytosol | 3.4.11.1, 3.4.11.2, 3.4.11.23, 3.4.13.-, 3.4.13.18 | (SMU62_RS01635 or I6L88_RS01955) or SMU62_RS02630 or SMU62_RS01995 | -
Gamma-Glutamylcysteine Synthetase | ATP + L-cysteine + L-glutamate => ADP + gamma-L-Glutamyl-L-cysteine + H+ + phosphate | cytosol | 6.3.2.2 | SMU62_RS07195 | -
Glutathione Synthetase | ATP + gamma-L-Glutamyl-L-cysteine + Glycine => ADP + Reduced glutathione + H+ + phosphate | cytosol | 6.3.2.3 | SMU62_RS07195 | -
glutathione disulfide reductase | 2 Reduced glutathione + NADP+ <=> Oxidized glutathione + H+ + NADPH | cytosol | 1.8.1.7 | WP_002283851.1 or SMU62_RS05820 | -
trypanothione:hydroperoxide oxidoreductase | N1,N8-Bis(glutathionyl)spermidine + Hydroperoxide <=> H2O + ROH + Trypanothione disulfide | cytosol | - | ahpC | -

Subsystem: Glutathione metabolism